One subsystem of SRR9274579.asm1 (Gibbons-Lab/2021_microbiome_course_data), a genome-scale metabolic model of an organism or community that the file does not name: 4 reactions and 1 gene.
The model file names no subsystems; reactions are grouped by the subsystem or pathway that their identifiers have in BiGG, VMH, KEGG or MetaCyc, so a group may be only a fragment of its pathway.

1. Hydroxymethylglutaryl CoA reductase, EC 1.1.1.34
   CoA + R Mevalonate + 2 NADP+ <=> 2 H+ + Hydroxymethylglutaryl CoA + 2 NADPH  (cytosol)

2. Mevalonate kinase  atp, EC 2.7.1.36
   ATP + R Mevalonate => R 5 Phosphomevalonate + ADP + H+  (cytosol)
   Genes: k141_1247_107

3. Phosphomevalonate kinase, EC 2.7.4.2
   R 5 Phosphomevalonate + ATP => R 5 Diphosphomevalonate + ADP  (cytosol)

4. Diphosphomevalonate decarboxylase, EC 4.1.1.33
   R 5 Diphosphomevalonate + ATP => ADP + CO2 + Isopentenyl diphosphate + Phosphate  (cytosol)

Subsystem: Sterol Biosynthesis